EMBL GEMs Mycoplasma bovoculi M165 69: genome-scale metabolic model of Mycoplasma bovoculi M165 69
Built automatically with CarveMe from the RefSeq genome (Machado et al. 2018, PMID 30192979).

The model has 493 reactions, 432 metabolites and 87 genes. Metabolites by compartment: cytosol 328, extracellular space 73, periplasm 31.
The model file names no subsystems; reactions are grouped by the subsystem or pathway that their identifiers have in BiGG, VMH, KEGG or MetaCyc, so a group may be only a fragment of its pathway.

Subsystems (reactions, genes):
- Exchange and demand reactions: 73, 0
- Nucleotide Salvage Pathway: 53, 21
- Transport: 45, 12
- Glycerophospholipid metabolism: 45, 4
- Cofactor and Prosthetic Group Biosynthesis: 30, 8
- Alternate Carbon Metabolism: 26, 11
- Transport, extracellular: 24, 1
- Transport, Inner Membrane: 19, 1
- Glycolysis / Gluconeogenesis: 18, 18
- Lipopolysaccharide Biosynthesis / Recycling: 15, 0
- Cell Envelope Biosynthesis: 13, 1
- Membrane Lipid Metabolism: 11, 0
- Membrane Metabolism: 9, 0
- Pentose phosphate pathway: 9, 5
- Transport, Outer Membrane Porin: 9, 0
- Methionine Metabolism: 8, 3
- Fatty Acid Metabolism: 5, 0
- Folate Metabolism: 5, 1
- Reactions with no subsystem: 5, 1
- Citric Acid Cycle: 4, 1
- Pyruvate metabolism: 3, 2
- Alanine and Aspartate Metabolism: 3, 0
- Cysteine Metabolism: 3, 2
- Butanoate metabolism: 3, 1
- Nucleotide Metabolism: 3, 1
- Purine and Pyrimidine Biosynthesis: 3, 2
- Sterol Biosynthesis: 3, 0
- Fatty acid synthesis: 3, 0
- Nucleotides: 2, 1
- ATP-driven transport: 2, 0
- Aromatic Compound degradation: 2, 0
- Oxidative Phosphorylation: 2, 3
- Glycerolipid Synthesis: 2, 1
- Folate biosynthesis: 2, 0
- Glycine and Serine Metabolism: 2, 1
- NAD Metabolism: 2, 2
- Inorganic Ion Transport and Metabolism: 2, 0
- Biomass and maintenance functions: 2, 3
- Gluconeogenesis: 2, 1
- Glycine, serine, alanine, and threonine metabolism: 2, 1
- Arginine and proline metabolism: 1, 1
- Sulfur metabolism: 1, 0
- Threonine and Lysine Metabolism: 1, 0
- Fructose and mannose metabolism: 1, 1
- Galactose metabolism: 1, 0
- Glycine, serine and threonine metabolism: 1, 0
- One carbon pool by folate: 1, 0
- Nitrogen metabolism: 1, 0
- Glutamate metabolism: 1, 0
- Vitamins and Cofactor Biosynthesis: 1, 0
- Nucleotides and nucleic acids: 1, 0
- Nicotinate and nicotinamide metabolism: 1, 1
- Other: 1, 0
- TCA cycle: 1, 1
- Amino Acid Metabolism: 1, 0
- Anaplerotic Reactions: 1, 1
- Histidine metabolism: 1, 1
- Pyrimidine metabolism: 1, 2
- Phosphate and sulfur: 1, 0

Biomass reaction Biomass reaction: 0.000215957 10-Formyltetrahydrofolate + 0.497466 L-Alanine + 0.000215957 S-Adenosyl-L-methionine + 0.286451 L-Arginine + 0.233442 L-Asparagine + 0.233442 L-Aspartate + 52.4155 ATP + 0.00504062 Calcium + 0.00504062 Chloride + 0.000557809 Coenzyme A + 9.68419e-05 Co2+ + 0.129292 CTP + 0.000686609 Cu2+ + 0.0886878 L-Cysteine + 0.0253397 DATP + 0.0261638 DCTP + 0.0261638 DGTP + 0.0253397 DTTP + 0.000215957 Flavin adenine dinucleotide oxidized + 0.00650293 Fe2+ + 0.00756142 Fe3+ + 0.254849 L-Glutamine + 0.254849 L-Glutamate + 0.59329 Glycine + 0.208303 GTP + 47.0666 H2O + 0.0917461 L-Histidine + 0.281354 L-Isoleucine + 0.189029 Potassium + 0.436303 L-Leucine + 0.332324 L-Lysine + 0.148832 L-Methionine + 0.00840103 Magnesium + 0.000215957 5,10-Methylenetetrahydrofolate + 0.000669178 Mn2+ + 9.68419e-05 Menaquinol 8 + 0.00177318 Nicotinamide adenine dinucleotide + 0.000432883 Nicotinamide adenine dinucleotide phosphate + 0.179414 L-Phenylalanine + 0.214074 L-Proline + 0.000215957 Pyridoxal 5'-phosphate + 0.000215957 Riboflavin + 0.208977 L-Serine + 0.004201 Sulfate + 0.000215957 5,6,7,8-Tetrahydrofolate + 0.000215957 Thiamine diphosphate + 0.245675 L-Threonine + 0.0550478 L-Tryptophan + 0.133541 L-Tyrosine + 0.0968419 Undecaprenyl-diphospho-N-acetylmuramoyl-(N-acetylglucosamine)-L-ala-D-glu-meso-2,6-diaminopimeloyl-D-ala-D-ala + 0.139553 UTP + 0.409798 L-Valine + 0.000330231 Zinc => 52.2462 ADP + 52.2462 H+ + 52.242 Phosphate + 0.749462 Diphosphate